Lactobacillus ingluviei str. Autruche 4 (Tjmoutinho/Lactobacillus): Taurine and hypotaurine metabolism
Organism: Limosilactobacillus ingluviei str. Autruche 4
3 reactions and 4 genes.
The model file names no subsystems; reactions are grouped by the subsystem or pathway that their identifiers have in BiGG, VMH, KEGG or MetaCyc, so a group may be only a fragment of its pathway.

1. ATP:acetate phosphotransferase, EC 2.7.2.1, 2.7.2.15
   ATP + Acetate ⇌ ADP + Acetylphosphate  (cytosol)
   Genes: 1203076_._3_._peg_._1723

2. acetyl-CoA:phosphate acetyltransferase, EC 2.3.1.8
   Phosphate + Acetyl-CoA ⇌ CoA + Acetylphosphate  (cytosol)
   Genes: 1203076_._3_._peg_._57 or 1203076_._3_._peg_._965

3. L-arginine:taurine amidinotransferase, EC 2.1.4.1
   L-Arginine + Taurine ⇌ Ornithine + Taurocyamine  (cytosol)
   Genes: 1203076_._3_._peg_._1661